1196189.3 (emmamglass/PATHGENN): Glycine, serine and threonine metabolism
Organism: Listeria monocytogenes serotype 1/2a str. 10-1046
23 reactions and 33 genes.
The model file names no subsystems; reactions are grouped by the subsystem or pathway that their identifiers have in BiGG, VMH, KEGG or MetaCyc, so a group may be only a fragment of its pathway.
Gene identifiers with a prefix, such as kro:BVG79_p1000110, appear to be sequence matches in KEGG and can belong to other species.

- Glycerate + NAD ⇌ Hydroxypyruvate + NADH + H+ in the cytosol. D-Glycerate Dehydrogenase (EC 1.1.1.26, 1.1.1.29, 1.1.1.81), encoded by kro:BVG79_p1000110 or lmn:LM5578_2936.
- 2-Oxoglutarate + phosphoserine ⇌ L-Glutamate + 3-Phosphonooxypyruvate in the cytosol. 3Php Transaminase (EC 2.6.1.52), encoded by lmn:LM5578_0032.
- NAD + 3-Phosphoglycerate ⇌ NADH + H+ + 3-Phosphonooxypyruvate in the cytosol. Phosphoglycerate Dehydrogenase (EC 1.1.1.95), encoded by lmo:lmo2824.
- ATP + L-Aspartate ⇌ 4-Phospho-L-aspartate + ADP in the cytosol. Aspartate Kinase (EC 2.7.2.4), encoded by lmn:LM5578_2573 or lmo:lmo1235 or lmn:LM5578_1577.
- NADPH + H+ + 4-Phospho-L-aspartate ⇌ NADP + Phosphate + L-Aspartate4-semialdehyde in the cytosol. Aspartate-Semialdehyde Dehydrogenase (EC 1.2.1.11), encoded by kci:CKCE_0405 or lmn:LM5578_1578.
- NAD + L-Homoserine ⇌ L-Aspartate4-semialdehyde + NADH + H+ in the cytosol. Homoserine Dehydrogenase (EC 1.1.1.3), encoded by lmn:LM5578_2742.
- NADP + L-Homoserine ⇌ NADPH + H+ + L-Aspartate4-semialdehyde in the cytosol. Homoserine Dehydrogenase (EC 1.1.1.3), encoded by lmn:LM5578_2742.
- H2O + phosphoserine → Phosphate + L-Serine in the cytosol. L-O-Phosphoserine phosphohydrolase (EC 3.1.3.3), encoded by bsy:I653_06750 or obj:EIO64_02585 or fpl:Ferp_0598 or paee:R70331_02005.
- L-Serine + Indoleglycerol phosphate ⇌ H2O + L-Tryptophan + Glyceraldehyde3-phosphate in the cytosol. Tryptophan Synthase (EC 4.2.1.20), encoded by lmo:lmo1627 or lmo:lmo1628.
- L-Serine + Tetrahydrofolate ⇌ H2O + Glycine + 5-10-Methylenetetrahydrofolate in the cytosol. 5,10-Methylenetetrahydrofolate:glycine hydroxymethyltransferase (EC 2.1.2.1), encoded by lmo:lmo2539 or rgl:CS053_14505.
- Glycine + H+ + Lipoylprotein ⇌ S-Aminomethyldihydrolipoylprotein + CO2 in the cytosol. Glycine-Cleavage Complex (Lipoylprotein), Mitochondrial (EC 1.4.4.2), encoded by lmo:lmo1350 or lmn:LM5578_1488.
- Tetrahydrofolate + S-Aminomethyldihydrolipoylprotein ⇌ NH3 + 5-10-Methylenetetrahydrofolate + Dihydrolipolprotein in the cytosol. S-Aminomethyldihydrolipoylprotein:(6S)-Tetrahydrofolate Aminomethyltransferase (Ammonia-Forming) (EC 2.1.2.10), encoded by lmt:LMRG_00798.
- Dihydrolipolprotein + NAD ⇌ Lipoylprotein + NADH + H+ in the cytosol. dihydrolipoylprotein:NAD+ oxidoreductase (EC 1.8.1.4), encoded by lmn:LM5578_1511 or lmo:lmo1055.
- L-Allothreonine ⇌ Glycine + Acetaldehyde in the cytosol. Rxn0-5234.M.Chlamyexp.L-Allo-Threonine (EC 4.1.2.48, 4.1.2.49, 4.1.2.5), encoded by lcp:LC55x_3629.
- L-Threonine ⇌ Glycine + Acetaldehyde in the cytosol. Threonine Aldolase (EC 4.1.2.5), encoded by lcp:LC55x_3629.
- L-Serine → NH3 + Pyruvate in the cytosol. L-Serine Ammonia-Lyase (EC 4.2.1.13, 4.3.1.17, 4.3.1.19), encoded by lmr:LMR479A_2101 or lmn:LM5578_2014 or lmr:LMR479A_1923.
- Creatine + H2O → Urea + Sarcosine in the cytosol. Creatine amidinohydrolase (EC 3.5.3.3), encoded by sace:GIY23_15095 or mamo:A6B35_32655.
- (2S)-2-acetamido-4-aminobutanoate + H2O ⇌ L-2,4-Diaminobutyrate + Acetate in the cytosol. N2-acetyl-L-2,4-diaminobutanoate amidohydrolase (EC 3.5.1.-, 3.5.1.125), encoded by daa:AKL17_0185.
- Betaine aldehyde + H2O + NAD ⇌ BET + NADH + 2 H+ in the cytosol. Betaine-Aldehyde Dehydrogenase (EC 1.2.1.8), encoded by apra:G3A50_06285.
- H2O + NADP + Betaine aldehyde ⇌ NADPH + 2 H+ + BET in the cytosol. P-Cumic Alcohol:Nadp+ Oxidoreductase (EC 1.2.1.8), encoded by apra:G3A50_06285.
- ATP + L-Homoserine → ADP + H+ + O-Phospho-L-homoserine in the cytosol. ATP:L-homoserine O-phosphotransferase (EC 2.7.1.39), encoded by lmn:LM5578_2740.
- O-Phospho-L-homoserine + H2O → Phosphate + L-Threonine in the cytosol. O-Phospho-L-homoserine phospho-lyase (adding water) (EC 4.2.3.1, 4.2.99.2), encoded by lmn:LM5578_2741.
- L-Threonine → NH3 + 2-Oxobutyrate in the cytosol. L-serine dehydratase (EC 4.3.1.19), encoded by lmr:LMR479A_2101.

Genes: kro:BVG79_p1000110, lmn:LM5578_2936, lmn:LM5578_0032, lmn:LM5578_2573, lmo:lmo1235, lmn:LM5578_1577, lmo:lmo1627, lmo:lmo1628, bsy:I653_06750, obj:EIO64_02585, fpl:Ferp_0598, paee:R70331_02005, lmo:lmo2539, rgl:CS053_14505, lmr:LMR479A_2101, lmn:LM5578_2014, lmr:LMR479A_1923, lmn:LM5578_1511, lmo:lmo1055, lmn:LM5578_2742, lmo:lmo1350, lmn:LM5578_1488, sace:GIY23_15095, mamo:A6B35_32655, lmn:LM5578_2741, lmo:lmo2824, lcp:LC55x_3629, daa:AKL17_0185, lmt:LMRG_00798, apra:G3A50_06285, lmn:LM5578_2740, kci:CKCE_0405, lmn:LM5578_1578